One subsystem of Lactobacillus aviarius strain UMNLAv10 (Tjmoutinho/Lactobacillus), a genome-scale metabolic model of Ligilactobacillus aviarius: 4 reactions and 3 genes.
The model file names no subsystems; reactions are grouped by the subsystem or pathway that their identifiers have in BiGG, VMH, KEGG or MetaCyc, so a group may be only a fragment of its pathway.

1. Methylthioadenosine methylthioribohydrolase, EC 3.2.2.16, 3.2.2.9
   H2O + 5-Methylthioadenosine <-> Adenine + 5-Methylthio-D-ribose  (cytosol)
   Genes: 1606__SBML_DOT:SBML_DOT__peg_._1125 and 1606__SBML_DOT:SBML_DOT__peg_._1125

2. S-Adenosyl-L-homocysteine homocysteinylribohydrolase, EC 3.2.2.9
   H2O + S-Adenosyl-homocysteine <-> Adenine + S-Ribosylhomocysteine  (cytosol)
   Genes: 1606__SBML_DOT:SBML_DOT__peg_._1125 and 1606__SBML_DOT:SBML_DOT__peg_._1125

3. ATP:L-methionine S-adenosyltransferase, EC 2.5.1.6
   H2O + ATP + L-Methionine -> Phosphate + PPi + S-Adenosyl-L-methionine + H+  (cytosol)
   Genes: 1606__SBML_DOT:SBML_DOT__peg_._512

4. 3-Mercaptolactate:NAD+ oxidoreductase, EC 1.1.1.27
   NAD + 3-Mercaptolactate <-> NADH + H+ + Mercaptopyruvate  (cytosol)
   Genes: 1606__SBML_DOT:SBML_DOT__peg_._1450

Genes: 1606__SBML_DOT:SBML_DOT__peg_._1125, 1606__SBML_DOT:SBML_DOT__peg_._512, 1606__SBML_DOT:SBML_DOT__peg_._1450

Subsystem: Cysteine and methionine metabolism